Sulfur cycle - Candidatus Pelagisphaera phototrophica
KEGG pathway ppht01320
Organism: Candidatus Pelagisphaera phototrophica (Prokaryotes > Bacteria > Verrucomicrobiota > Pelagisphaera)
Projected from a reference pathway through KEGG orthologs, so not all of it need apply to this organism.
Class: Pathway map

[Assimilatory sulfate reduction, sulfate => H2S (module M00176, complete in this genome)]
Step 1: Sulfate => Adenylyl sulfate. ATP + Sulfate <=> Diphosphate + Adenylyl sulfate (R00529, EC 2.7.7.4). Catalysed by sulfate adenylyltransferase subunit 1: GA004_12115; sulfate adenylyltransferase subunit 2: cysD (GA004_12120).
Step 2: Adenylyl sulfate => 3'-Phosphoadenylyl sulfate. ATP + Adenylyl sulfate <=> ADP + 3'-Phosphoadenylyl sulfate (R00509, EC 2.7.1.25). Catalysed by adenylylsulfate kinase: cysC (GA004_09485).
Step 3: 3'-Phosphoadenylyl sulfate => Sulfite. Thioredoxin + 3'-Phosphoadenylyl sulfate <=> Thioredoxin disulfide + Sulfite + Adenosine 3',5'-bisphosphate (R02021, EC 1.8.4.8). Catalysed by phosphoadenosine phosphosulfate reductase: GA004_06080.
Step 4: Sulfite => Hydrogen sulfide. Hydrogen sulfide + 3 NADP+ + 3 H2O <=> Sulfite + 3 NADPH + 3 H+ (R00858, EC 1.8.1.2). Catalysed by sulfite reductase (NADPH) flavoprotein alpha-component: GA004_01480, GA004_04195; sulfite reductase (NADPH) hemoprotein beta-component: cysI (GA004_04190).

[Further reactions]
Hydrogen sulfide => L-Cysteine. O-Acetyl-L-serine + Hydrogen sulfide <=> L-Cysteine + Acetate (R00897, EC 2.5.1.47). Catalysed by cysteine synthase: cysK (GA004_15310).

[Modules complete in this genome]
Cysteine biosynthesis, serine => cysteine (M00021)
Assimilatory sulfate reduction, sulfate => H2S (M00176)
